De Novo Triacylglycerol Biosynthesis TG(18:1(9Z)/22:4(7Z,10Z,13Z,16Z)/24:1(15Z)) (SMP0066610, PW067620)

Organism: Mus musculus
Category: Metabolic

Reactions and transport
1. NADH + Dihydroxyacetone phosphate + Hydrogen Ion => NAD + Glycerol 3-phosphate; catalyst: Glycerol-3-phosphate dehydrogenase [NAD(+)], cytoplasmic (Gpd1)
2. Oleoyl-CoA + Glycerol 3-phosphate => Coenzyme A + LPA(18:1(9Z)/0:0); catalyst: Glycerol-3-phosphate acyltransferase 1, mitochondrial (Gpam)
3. Transport: LPA(18:1(9Z)/0:0) [Mitochondrial Outer Membrane] => LPA(18:1(9Z)/0:0) [Endoplasmic Reticulum Membrane]
4. LPA(18:1(9Z)/0:0) + Adrenoyl-CoA => Coenzyme A + PA(18:1(9Z)/22:4(7Z,10Z,13Z,16Z)); catalyst: 1-acyl-sn-glycerol-3-phosphate acyltransferase beta (Agpat2)
5. Water + PA(18:1(9Z)/22:4(7Z,10Z,13Z,16Z)) => DG(18:1(9Z)/22:4(7Z,10Z,13Z,16Z)/0:0) + Phosphate; catalyst: Phosphatidate phosphatase LPIN1 (Lpin1)
6. Nervonoyl-CoA + DG(18:1(9Z)/22:4(7Z,10Z,13Z,16Z)/0:0) => Coenzyme A + TG(18:1(9Z)/22:4(7Z,10Z,13Z,16Z)/24:1(15Z)); catalyst: Diacylglycerol O-acyltransferase 1 (Dgat1)

Linked pathways
Glycolysis via Dihydroxyacetone phosphate

Proteins
Diacylglycerol O-acyltransferase 1 (Dgat1, Q9Z2A7); Glycerol-3-phosphate acyltransferase 1, mitochondrial (Gpam, Q61586); Phosphatidate phosphatase LPIN1 (Lpin1, Q91ZP3); 1-acyl-sn-glycerol-3-phosphate acyltransferase beta (Agpat2, Q8K3K7); Glycerol-3-phosphate dehydrogenase [NAD(+)], cytoplasmic (Gpd1, P13707)

Metabolites
Adrenoyl-CoA; Coenzyme A; DG(18:1(9Z)/22:4(7Z,10Z,13Z,16Z)/0:0); Dihydroxyacetone phosphate; Glycerol 3-phosphate; Hydrogen Ion; LPA(18:1(9Z)/0:0); NAD; NADH; Nervonoyl-CoA; Oleoyl-CoA; PA(18:1(9Z)/22:4(7Z,10Z,13Z,16Z)); Phosphate; TG(18:1(9Z)/22:4(7Z,10Z,13Z,16Z)/24:1(15Z)); Water

Summary
A triglyceride (TG, triacylglycerol, TAG, or triacylglyceride) is an ester derived from glycerol and three fatty acids. Triglycerides are the main constituents of body fat in humans and other animals, as well as vegetable fat. They are also present in the blood to enable the bidirectional transference of adipose fat and blood glucose from the liver, and are a major component of human skin oils (Wikipedia). De novo biosynthesis of triglycerides is also known as the phosphatidic acid pathway, and it is mainly associated with the liver and adipose tissue. All membrane-localized enzymes are coloured dark green in the image. First, dihydroxyacetone phosphate (or glycerone phosphate) from glycolysis is used by the cytosolic enzyme glycerol-3-phosphate dehydrogenase [NAD(+)] to synthesize sn-glycerol 3-phosphate. Second, the mitochondrial outer membrane enzyme glycerol-3-phosphate acyltransferase esterifies an acyl-group to the sn-1 position of sn-glycerol 3-phosphate to form 1-acyl-sn-glycerol 3-phosphate (lysophosphatidic acid or LPA). The next three steps are localized to the endoplasmic reticulum membrane. The enzyme 1-acyl-sn-glycerol-3-phosphate acyltransferase converts LPA into phosphatidic acid (1,2-diacyl-sn-glycerol 3-phosphate) by esterifying an acyl-group to the sn-2 position of the glycerol backbone. Next, magnesium-dependent phosphatidate phosphatase catalyzes the conversion of phosphatidic acid into diacylglycerol. Last, the enzyme diacylglycerol O-acyltransferase synthesizes triacylglycerol from diacylglycerol and a fatty acyl-CoA.